One subsystem of SRR9220469.asm1 (Gibbons-Lab/2021_microbiome_course_data), a genome-scale metabolic model of an organism or community that the file does not name: 7 reactions and 3 genes.
The model file names no subsystems; reactions are grouped by the subsystem or pathway that their identifiers have in BiGG, VMH, KEGG or MetaCyc, so a group may be only a fragment of its pathway.

- D-Glucarate [extracellular space] ⇌ D-Glucarate [cytosol]. Transport by Glut-5 Transporter into Extracellular Space, no gene assigned.
- ATP + (R)-Glycerate → 3-Phospho-D-glycerate + ADP + H+ in the cytosol. Glycerate kinase, encoded by k141_15_232.
- Sn-Glycero-3-phosphocholine + H2O → Choline + Glycerol 3-phosphate + H+ in the extracellular space. Glycerophosphodiester phosphodiesterase (Glycerophosphocholine), encoded by k141_19_52.
- Glycerophosphoglycerol + H2O → Glycerol 3-phosphate + Glycerol + H+ in the extracellular space. Glycerophosphodiester phosphodiesterase (Glycerophosphoethanolamine), encoded by k141_19_52.
- Glycerophosphoserine + H2O → Glycerol 3-phosphate + H+ + L-Serine in the extracellular space. Glycerophosphodiester phosphodiesterase (Glycerophosphoserine), encoded by k141_19_52.
- Glycerophosphoglycerol [extracellular space] + H2O [cytosol] → Glycerol 3-phosphate [cytosol] + Glycerol [cytosol] + H+ [cytosol]. Glycerophosphodiester phosphodiesterase (Glycerophosphoglycerol), encoded by k141_19_52.
- H2O + Nicotinamide adenine dinucleotide ⇌ AMP + NMN + 2 H+ in the cytosol. NAD diphosphatase, peroxisomal, encoded by k141_1_539.

Subsystem: Lipid Metabolism